One subsystem of bg11-EX_photon_e:478.046-control_7h_30Context_Model (extrevaro/e-merlin), a genome-scale metabolic model of an organism or community that the file does not name: 11 reactions and 11 genes.
The model file names no subsystems; reactions are grouped by the subsystem or pathway that their identifiers have in BiGG, VMH, KEGG or MetaCyc, so a group may be only a fragment of its pathway.

reaction | equation | compartment | EC | gene rule | PMID
Aspartate kinase | ATP C10H12N5O13P3 + L-Aspartate → ADP C10H12N5O10P2 + 4-Phospho-L-aspartate | cytosol | 2.7.2.4 | SGL_RS17290 | -
Aspartate-semialdehyde dehydrogenase | H+ + NADPH + 4-Phospho-L-aspartate → NADP+ + Phosphate + L-Aspartate 4-semialdehyde | cytosol | 1.2.1.11 | SGL_RS16920 | -
Dihydrodipicolinate synthase | Pyruvate + L-Aspartate 4-semialdehyde → 2 H2O + H+ + 2,3-Dihydrodipicolinate | cytosol | - | SGL_RS16925 | -
Dihydrodipicolinate reductase (NADPH) | H+ + NADPH + 2,3-Dihydrodipicolinate → NADP+ + 2,3,4,5-Tetrahydrodipicolinate | cytosol | 1.3.1.26 | SGL_RS02200 | -
Tetrahydrodipicolinate succinylase | H2O + 2,3,4,5-Tetrahydrodipicolinate + Succinyl-CoA → CoA + N-Succinyl-2-L-amino-6-oxoheptanedioate | cytosol | 2.3.1.117 | - | -
Succinyldiaminopimelate transaminase | 2-Oxoglutarate + N-Succinyl-LL-2,6-diaminoheptanedioate ⇌ L-Glutamate + N-Succinyl-2-L-amino-6-oxoheptanedioate | cytosol | 2.6.1.17 | SGL_RS03410 or SGL_RS13490 | -
Homoserine kinase | ATP C10H12N5O13P3 + L-Homoserine → ADP C10H12N5O10P2 + H+ + O-Phospho-L-homoserine | cytosol | 2.7.1.39 | SGL_RS07645 | -
Threonine synthase | H2O + O-Phospho-L-homoserine → Phosphate + L-Threonine | cytosol | 4.2.3.1 | SGL_RS07980 or SGL_RS10720 | -
Succinyl-diaminopimelate desuccinylase | H2O + N-Succinyl-LL-2,6-diaminoheptanedioate → LL-2,6-Diaminoheptanedioate + Succinate | cytosol | 3.5.1.18 | - | -
Diaminopimelate epimerase | LL-2,6-Diaminoheptanedioate ⇌ Meso-2,6-Diaminoheptanedioate | cytosol | 5.1.1.7 | SGL_RS17890 | -
Diaminopimelate decarboxylase | H+ + Meso-2,6-Diaminoheptanedioate → CO2 + L-Lysine | cytosol | 4.1.1.20 | SGL_RS16710 | -

Subsystem: Threonine and Lysine Metabolism